One subsystem of gimme_rna_output (diCenzo-GC/Tn-Core), a genome-scale metabolic model of an organism or community that the file does not name: 43 reactions and 36 genes.
The model file names no subsystems; reactions are grouped by the subsystem or pathway that their identifiers have in BiGG, VMH, KEGG or MetaCyc, so a group may be only a fragment of its pathway.

1. 5,6-Dihydrouracil:NADP+ oxidoreductase, EC 1.3.1.2
   NADP + Hydrouracil -> H+ + NADPH + Uracil  (cytosol)
   Genes: smc01815
   Note: PROTEIN_ASSOCIATION:smc01815;KEGG_RID:R00978;PROTEIN_CLASS:1.3.1.2

2. Cytosine aminohydrolase, EC 3.5.4.1
   H+ + H2O + Cytosine -> NH3 + Uracil  (cytosol)
   Genes: smc02420 or smb20128 or sma2371
   Note: PROTEIN_ASSOCIATION:(smc02420 or smb20128 or codA);KEGG_RID:R00974;PROTEIN_CLASS:3.5.4.1

3. ATP:nucleoside-diphosphate phosphatransferase, EC 2.7.4.6
   ATP + UDP -> ADP + UTP  (cytosol)
   Genes: smc00595
   Note: PROTEIN_ASSOCIATION:ndk;KEGG_RID:R00156;PROTEIN_CLASS:2.7.4.6

4. UTP:ammonia ligase(ADP-forming), EC 6.3.4.2
   ATP + NH3 + UTP -> 2 H+ + ADP + Phosphate + CTP  (cytosol)
   Genes: smc01025
   Note: PROTEIN_ASSOCIATION:pyrG;KEGG_RID:R00571;PROTEIN_CLASS:6.3.4.2

5. CTP aminohydrolase, EC 3.5.4.13
   H+ + H2O + CTP -> NH3 + UTP  (cytosol)
   Genes: smc02218
   Note: PROTEIN_ASSOCIATION:smc02218;KEGG_RID:R00568;PROTEIN_CLASS:3.5.4.13

6. UTP:ammonia ligase(ADP-forming), EC 6.3.4.2
   ATP + H2O + L-Glutamine + UTP -> 2 H+ + ADP + Phosphate + L-Glutamate + CTP  (cytosol)
   Genes: smc01025
   Note: PROTEIN_ASSOCIATION:pyrG;KEGG_RID:R00573;PROTEIN_CLASS:6.3.4.2

7. 5,6-Dihydrouracil amidohydrolase, EC 3.5.2.2
   H2O + Hydrouracil -> H+ + 3-Ureidopropanoate  (cytosol)
   Genes: smc01821
   Note: PROTEIN_ASSOCIATION:dht;KEGG_RID:R02269;PROTEIN_CLASS:3.5.2.2

8. N-Carbamoyl-beta-alanine amidohydrolase, EC 3.5.1.6
   2 H+ + H2O + 3-Ureidopropanoate -> CO2 + NH3 + beta-Alanine  (cytosol)
   Genes: smc01820
   Note: PROTEIN_ASSOCIATION:smc01820;KEGG_RID:R00905;PROTEIN_CLASS:3.5.1.6

9. ATP:CMP phosphotransferase, EC 2.7.4.14, 2.7.4.25
   ATP + dCMP -> ADP + dCDP  (cytosol)
   Genes: smc00334
   Note: PROTEIN_ASSOCIATION:cmk;KEGG_RID:R01665;PROTEIN_CLASS:2.7.4.14

10. ATP:nucleoside-diphosphate phosphatransferase, EC 2.7.4.6
   ATP + dCDP -> ADP + dCTP  (cytosol)
   Genes: smc00595
   Note: PROTEIN_ASSOCIATION:ndk;KEGG_RID:R02326;PROTEIN_CLASS:2.7.4.6

11. dCTP aminohydrolase, EC 3.5.4.13
   H+ + H2O + dCTP -> NH3 + dUTP  (cytosol)
   Genes: smc02218
   Note: PROTEIN_ASSOCIATION:smc02218;KEGG_RID:R02325;PROTEIN_CLASS:3.5.4.13

12. dUTP nucleotidohydrolase, EC 3.6.1.19, 3.6.1.23
   H2O + dUTP -> PPi + dUMP  (cytosol)
   Genes: smc00461 or smc01051
   Note: PROTEIN_ASSOCIATION:(dut or mazG);KEGG_RID:R02100;PROTEIN_CLASS:3.6.1.23

13. 5,10-Methylenetetrahydrofolate:dUMP C-methyltransferase, EC 2.1.1.45
   dUMP + 5-10-Methylenetetrahydrofolate -> dTMP + Dihydrofolate  (cytosol)
   Genes: smc01444
   Note: PROTEIN_ASSOCIATION:thyA;KEGG_RID:R02101;PROTEIN_CLASS:2.1.1.45

14. ATP:dTMP phosphotransferase, EC 2.7.4.12, 2.7.4.13, 2.7.4.9
   ATP + dTMP -> ADP + dTDP  (cytosol)
   Genes: smc01189
   Note: PROTEIN_ASSOCIATION:tmk;KEGG_RID:R02094;PROTEIN_CLASS:2.7.4.9

15. ATP:nucleoside-diphosphate phosphatransferase, EC 2.7.4.6
   ATP + dTDP -> ADP + TTP  (cytosol)
   Genes: smc00595
   Note: PROTEIN_ASSOCIATION:ndk;KEGG_RID:R02093;PROTEIN_CLASS:2.7.4.6

16. Thymidylate 5'-phosphohydrolase, EC 3.1.3.35, 3.1.3.5
   H2O + dTMP -> H+ + Phosphate + Thymidine  (cytosol)
   Genes: smc04018
   Note: PROTEIN_ASSOCIATION:smc04018;KEGG_RID:R01569;PROTEIN_CLASS:3.1.3.5

17. ATP:thymidine 5'-phosphotransferase, EC 2.7.1.21
   ATP + Thymidine -> ADP + dTMP  (cytosol)
   Genes: smc02736
   Note: PROTEIN_ASSOCIATION:tdk;KEGG_RID:R01567;PROTEIN_CLASS:2.7.1.21

18. Thymidine:orthophosphate deoxyribosyltransferase, EC 2.4.2.2, 2.4.2.4
   H+ + Phosphate + Thymidine -> deoxyribose-1-phosphate + Thymine  (cytosol)
   Genes: smc04122
   Note: PROTEIN_ASSOCIATION:deoA;KEGG_RID:R01570;PROTEIN_CLASS:2.4.2.4

19. 5'-nucleotidase (dUMP), EC 3.1.3.5
   H2O + dUMP -> H+ + Phosphate + Deoxyuridine  (cytosol)
   Genes: smc04018 or smc02063
   Note: PROTEIN_ASSOCIATION:(smc04018 or surE);KEGG_RID:R02102;PROTEIN_CLASS:3.1.3.5

20. ATP:deoxyuridine 5'-phosphotransferase, EC 2.7.1.21
   ATP + Deoxyuridine -> ADP + dUMP  (cytosol)
   Genes: smc02736
   Note: PROTEIN_ASSOCIATION:tdk;KEGG_RID:R02099;PROTEIN_CLASS:2.7.1.21

21. ATP:dTMP phosphotransferase, EC 2.7.4.4, 2.7.4.9
   ATP + dUMP -> ADP + dUDP  (cytosol)
   Genes: smc02099
   Note: PROTEIN_ASSOCIATION:pyrH;KEGG_RID:R02098;PROTEIN_CLASS:2.7.4.9

22. ATP:nucleoside-diphosphate phosphatransferase, EC 2.7.4.6
   ATP + dUDP -> ADP + dUTP  (cytosol)
   Genes: smc00595
   Note: PROTEIN_ASSOCIATION:ndk;KEGG_RID:R02331;PROTEIN_CLASS:2.7.4.6

23. deoxyuridine:orthophosphate 2-deoxy-D-ribosyltransferase, EC 2.4.2.1, 2.4.2.23, 2.4.2.3
   H+ + Phosphate + Deoxyuridine -> deoxyribose-1-phosphate + Uracil  (cytosol)
   Genes: smc00850 or smc04123
   Note: PROTEIN_ASSOCIATION:(smc00850 or deoD);KEGG_RID:R02484;PROTEIN_CLASS:2.4.2.4

24. (S)-Dihydroorotate:oxygen oxidoreductase, EC 1.3.3.1, 1.3.98.1
   O2 + S-Dihydroorotate -> H2O2 + Orotate  (cytosol)
   Genes: smc02245
   Note: PROTEIN_ASSOCIATION:pyrD;KEGG_RID:R01867;PROTEIN_CLASS:1.3.99.11

25. Orotidine-5'-phosphate:pyrophosphate phosphoribosyltransferase, EC 2.4.2.10
   PRPP + Orotate -> PPi + Orotidylic acid  (cytosol)
   Genes: smc02165
   Note: PROTEIN_ASSOCIATION:pyrE;KEGG_RID:R01870;PROTEIN_CLASS:2.4.2.10

26. Orotidine-5'-phosphate carboxy-lyase, EC 4.1.1.23
   H+ + Orotidylic acid -> CO2 + UMP  (cytosol)
   Genes: smc00412
   Note: PROTEIN_ASSOCIATION:pyrF;KEGG_RID:R00965;PROTEIN_CLASS:4.1.1.23

27. UMP:pyrophosphate phosphoribosyltransferase, EC 2.4.2.9
   PPi + UMP -> Uracil + PRPP  (cytosol)
   Genes: smc04121
   Note: PROTEIN_ASSOCIATION:upp;KEGG_RID:R00966;PROTEIN_CLASS:2.4.2.9

28. ATP:nucleoside-phosphate phosphotransferase, EC 2.7.4.14, 2.7.4.22, 2.7.4.4
   ATP + UMP -> ADP + UDP  (cytosol)
   Genes: smc02099
   Note: PROTEIN_ASSOCIATION:pyrH;KEGG_RID:R00158;PROTEIN_CLASS:2.7.4.14

29. Cytidine-5'-monophosphate phosphohydrolase, EC 3.1.3.5, 3.1.3.91
   H2O + CMP -> H+ + Phosphate + Cytidine  (cytosol)
   Genes: smc04018
   Note: PROTEIN_ASSOCIATION:smc04018;KEGG_RID:R00511;PROTEIN_CLASS:3.1.3.5

30. ITP:cytidine 5'-phosphotransferase, EC 2.7.1.48
   Cytidine + ITP -> CMP + IDP  (cytosol)
   Genes: smc00334
   Note: PROTEIN_ASSOCIATION:cmk;KEGG_RID:R00962;PROTEIN_CLASS:2.7.1.48

31. ATP:CMP phosphotransferase, EC 2.7.4.14, 2.7.4.25
   ATP + CMP -> ADP + CDP  (cytosol)
   Genes: smc00334
   Note: PROTEIN_ASSOCIATION:cmk;KEGG_RID:R00512;PROTEIN_CLASS:2.7.4.14

32. ATP:nucleoside-diphosphate phosphatransferase, EC 2.7.4.6
   ATP + CDP -> ADP + CTP  (cytosol)
   Genes: smc00595
   Note: PROTEIN_ASSOCIATION:ndk;KEGG_RID:R00570;PROTEIN_CLASS:2.7.4.6

33. Ribonucleotide reductase: CDP, EC 1.17.4.1
   trdrd + CDP -> H2O + trdox + dCDP  (cytosol)
   Genes: smc01237
   Note: PROTEIN_ASSOCIATION:nrdJ;PROTEIN_CLASS:1.17.4.1

34. TRDR, EC 1.6.4.5, 1.8.1.9
   H+ + trdox + NADPH -> trdrd + NADP  (cytosol)
   Genes: smc01224 or sma1890 or smc01159
   Note: PROTEIN_ASSOCIATION:(trxB or sma1890 or smc01159);KEGG_RID:R02016;PROTEIN_CLASS:1.8.1.9

35. Ribonucleotide reductase: UDP, EC 1.17.4.1
   trdrd + UDP -> H2O + trdox + dUDP  (cytosol)
   Genes: smc01237
   Note: PROTEIN_ASSOCIATION:nrdJ;PROTEIN_CLASS:1.17.4.1

36. 2'-Deoxycytidine 5'-monophosphate phosphohydrolase, EC 3.1.3.-, 3.1.3.5
   H2O + dCMP -> H+ + Phosphate + Deoxycytidine  (cytosol)
   Genes: smc04018
   Note: PROTEIN_ASSOCIATION:smc04018;KEGG_RID:R01664;PROTEIN_CLASS:3.1.3.5

37. Deoxycytidine aminohydrolase, EC 3.5.4.14, 3.5.4.5
   H+ + H2O + Deoxycytidine -> NH3 + Deoxyuridine  (cytosol)
   Genes: smc04124
   Note: PROTEIN_ASSOCIATION:cdd;KEGG_RID:R02485;PROTEIN_CLASS:3.5.4.5

38. (S)-Dihydroorotate amidohydrolase, EC 3.5.2.3
   H2O + S-Dihydroorotate -> H+ + N-Carbamoyl-L-aspartate  (cytosol)
   Genes: smc01361 or smc02166
   Note: PROTEIN_ASSOCIATION:(smc01361 or pyrC);KEGG_RID:R01993;PROTEIN_CLASS:3.5.2.3

39. 5,6-Dihydrothymine:NADP+ oxidoreductase, EC 1.3.1.2
   NADP + Dihydrothymine -> H+ + NADPH + Thymine  (cytosol)
   Genes: smc01815
   Note: PROTEIN_ASSOCIATION:smc01815;KEGG_RID:R01415;PROTEIN_CLASS:1.3.1.2

40. Carbon-dioxide:L-glutamine amido-ligase (ADP-forming,, EC 6.3.5.5
   2 ATP + H2O + H2CO3 + L-Glutamine -> H+ + 2 ADP + Phosphate + L-Glutamate + Carbamoylphosphate  (cytosol)
   Genes: smc01569 and (smb21227 or smc01215)
   Note: PROTEIN_ASSOCIATION:(carA and (smb21227 or carB));KEGG_RID:R00575;PROTEIN_CLASS:6.3.5.5

41. Carbamoyl-phosphate:L-aspartate carbamoyltransferase, EC 2.1.3.2
   L-Aspartate + Carbamoylphosphate -> 2 H+ + Phosphate + N-Carbamoyl-L-aspartate  (cytosol)
   Genes: smc01360
   Note: PROTEIN_ASSOCIATION:pyrB;KEGG_RID:R01397;PROTEIN_CLASS:2.1.3.2

42. 5,6-Dihydrothymine amidohydrolase, EC 3.5.2.2
   H2O + Dihydrothymine -> H+ + 3-Ureidoisobutyrate  (cytosol)
   Genes: smc01821
   Note: PROTEIN_ASSOCIATION:dht;KEGG_RID:R03055;PROTEIN_CLASS:3.5.2.2

43. 3-Ureidoisobutyrate amidohydrolase, EC 3.5.1.6
   2 H+ + H2O + 3-Ureidoisobutyrate -> CO2 + NH3 + 3-Aminoisobutanoate  (cytosol)
   Genes: smc01820
   Note: PROTEIN_ASSOCIATION:smc01820;KEGG_RID:R04666;PROTEIN_CLASS:3.5.1.6

Subsystem: Pyrimidine metabolism